One subsystem of 1676614.3 (emmamglass/ProbioticsAndWomensHealth), a genome-scale metabolic model of Xylanibacter rarus: 3 reactions and 5 genes.
The model file names no subsystems; reactions are grouped by the subsystem or pathway that their identifiers have in BiGG, VMH, KEGG or MetaCyc, so a group may be only a fragment of its pathway.
Identifiers like hhy:Halhy_6199 are KEGG genes, often of other species, which seem to stand in for this genome's matching genes.

reaction | equation | compartment | EC | gene rule | PMID
Cytosol Aminopeptidase | R-S-Cysteinylglycine + H2O <-> R-S-Alanine + Glycine | cytosol | 3.4.11.1, 3.4.11.2, 3.4.11.23 | hhy:Halhy_6199 or pru:PRU_1551 or pdt:Prede_2270 | -
L-cysteinylglycine dipeptidase | Cys-Gly + H2O <-> Glycine + L-Cysteine | cytosol | 3.4.11.1, 3.4.11.2, 3.4.11.23 | hhy:Halhy_6199 or pru:PRU_1551 or pdt:Prede_2270 | -
GLUTATHIONE PEROXIDASE 6 | H2O2 + 2 GSH -> 2 H2O + Oxidized glutathione | cytosol | 1.11.1.9 | pru:PRU_1347 or trz:GWP43_01905 | -

Genes: hhy:Halhy_6199, pru:PRU_1551, pdt:Prede_2270, pru:PRU_1347, trz:GWP43_01905

Subsystem: Glutathione metabolism